Arginine and proline metabolism in Enterococcus faecalis UAA948
Subsystem of AGORA2 Enterococcus faecalis UAA948, a genome-scale metabolic model of Enterococcus faecalis UAA948, version 2.01. It holds 15 reactions and 21 genes.

- 5-Deoxyadenosine + H2O → 5-deoxyribose + Adenine in the cytosol. 5-deoxyadenosine nuclosidase, no gene assigned.
- S-Adenosyl-L-methionine + H+ → S-Adenosylmethioninamine + CO2 in the cytosol. Adenosylmethionine Decarboxylase (EC 4.1.1.50), no gene assigned.
- agmatinium(2+) + H2O → N-Carbamoylputrescine + Ammonium in the cytosol. Agmantine deiminase (EC 3.5.3.12), encoded by U9G_RS07765.
- L-arginine + H2O → L-citrulline + Ammonium in the cytosol. Arginine deiminase (EC 3.5.3.6), encoded by U9G_RS04685.
- ATP + CO2 + Ammonium ⇌ ADP + Carbamoyl phosphate + 2 H+ in the cytosol. Carbamate kinase (EC 2.7.2.2), encoded by U9G_RS07770 or U9G_RS04695 or U9G_RS06250 or U9G_RS15310.
- 2-Oxoglutarate + erythro-4-hydroxy-L-glutamate(1-) → 4-hydroxy-2-oxoglutarate(2-) + L-glutamate in the cytosol. L-Erythro-4-Hydroxyglutamate:2-Oxoglutarate Aminotransferase (EC 2.6.1.1), encoded by U9G_RS04740 or U9G_RS08495 or U9G_RS14395.
- 4-hydroxy-2-oxoglutarate(2-) ⇌ glyoxylate + Pyruvate in the cytosol. 2-dehydro-3-deoxy-phosphogluconate aldolase (EC 4.1.2.14), encoded by (U9G_RS18800 or U9G_RS06430 or U9G_RS14580) and (U9G_RS18800 or U9G_RS14580 or U9G_RS06430).
- ATP + L-glutamate → ADP + L-Glutamate 5-phosphate in the cytosol. glutamate 5-kinase (EC 2.7.2.11), encoded by 1158542.3.165.peg.
- L-Glutamate 5-phosphate + H+ + NADPH ⇌ L-Glutamate 5-semialdehyde + NADP+ + phosphate in the cytosol. Glutamate-5-semialdehyde dehydrogenase, reversible (EC 1.2.1.41), encoded by 1158542.3.164.peg.
- N(2)-acetyl-L-ornithine + L-glutamate ⇌ N-acetyl-L-glutamate(2-) + Ornithine in the cytosol. ornithine transacetylase (EC 2.3.1.35), encoded by 1158542.3.2306_17.peg or 1158542.3.3021_17.peg.
- Ornithine → Ammonium + L-proline in the cytosol. ornithine cyclodeaminase (EC 4.3.1.12), encoded by 1158542.3.237.peg or 1158542.3.703.peg.
- NADP+ + L-proline ⇌ 1-Pyrroline-5-carboxylate + 2 H+ + NADPH in the cytosol. L-ProlineNADP+ 5-oxidoreductase (EC 1.5.1.2), encoded by U9G_RS08825 or U9G_RS14800.
- NAD+ + L-proline → 1-Pyrroline-5-carboxylate + 2 H+ + NADH in the cytosol. L-ProlineNAD+ 5-Oxidoreductase (EC 1.5.1.2, 1.5.99.8), encoded by U9G_RS14800 or U9G_RS08825.
- 2-Oxoglutarate + Ornithine → L-Glutamate 5-semialdehyde + L-glutamate in the cytosol. ornithine transaminase (EC 2.6.1.13), no gene assigned.
- 5-Methylthioadenosine + H2O → 5-Methylthio-D-ribose + Adenine in the cytosol. methylthioadenosine nucleosidase (EC 3.2.2.16), encoded by U9G_RS16175 and U9G_RS16175.